AGORA2 Escherichia coli KTE51: Nucleotide salvage pathway
Organism: Escherichia coli KTE51
4 reactions and 6 genes.

1. Adenine Phosphoribosyltransferase, EC 2.4.2.7, 2.4.2.8
   Adenine + 5-Phospho-alpha-D-ribose 1-diphosphate -> AMP + Diphosphate  (cytosol)
   Genes: WP_000127356.1 or A1SA_RS11815

2. Guanine Phosphoribosyltransferase, EC 2.4.2.22, 2.4.2.7, 2.4.2.8
   Guanine + 5-Phospho-alpha-D-ribose 1-diphosphate -> GMP + Diphosphate  (cytosol)
   Genes: A1SA_RS13555 or A1SA_RS12760

3. Hypoxanthine Phosphoribosyltransferase (Hypoxanthine), EC 2.4.2.8
   Hypoxanthine + 5-Phospho-alpha-D-ribose 1-diphosphate -> IMP + Diphosphate  (cytosol)
   Genes: A1SA_RS13555

4. uracil phosphoribosyltransferase, EC 2.4.2.9
   5-Phospho-alpha-D-ribose 1-diphosphate + uracil -> Diphosphate + UMP  (cytosol)
   Genes: (A1SA_RS00720 or WP_001295473.1) and unknown gene

Genes: WP_000127356.1, A1SA_RS11815, A1SA_RS13555, A1SA_RS12760, A1SA_RS00720, WP_001295473.1